Heme synthesis in Blautia torques ERR1022404
Subsystem of AGORA2 Blautia torques ERR1022404, a genome-scale metabolic model of Blautia torques ERR1022404, version 2.01. It holds 5 reactions and 2 genes.

- Coproporphyrinogen III + 2 H+ + O2 → 2 CO2 + 2 H2O + Protoporphyrinogen IX in the cytosol. Coproporphyrinogen Oxidase (O2 Required) (EC 1.3.3.3), encoded by ERR1022404.contigs.RAST.CDS.1471 or ERR1022404.contigs.RAST.CDS.4125.
- L-Glutamate 1-semialdehyde ⇌ 5-Amino-4-oxopentanoate in the cytosol. glutamate-1-semialdehyde aminotransferase (EC 5.4.3.8), no gene assigned.
- 2 5-Amino-4-oxopentanoate → 2 H2O + H+ + Porphobilinogen in the cytosol. Porphobilinogen Synthase (EC 4.2.1.24), no gene assigned.
- H2O + 4 Porphobilinogen → Hydroxymethylbilane + 4 Ammonium in the cytosol. Hydroxymethylbilane Synthase (EC 2.5.1.61, 4.3.1.8), no gene assigned.
- Hydroxymethylbilane → H2O + Uroporphyrinogen III in the cytosol. Uroporphyrinogen-Iii Synthase (EC 4.2.1.75), no gene assigned.

Genes: ERR1022404.contigs.RAST.CDS.1471, ERR1022404.contigs.RAST.CDS.4125